One subsystem of AGORA2 Pseudomonas aeruginosa M18, a genome-scale metabolic model of Pseudomonas aeruginosa M18, version 2.01: 3 reactions and 2 genes.
Reactions are grouped by the subsystem they have in other AGORA2 strains.

1. magnesium-protoporphyrin-IX 13-monomethyl ester,NADPH:oxygen oxidoreductase (hydroxylating)
   proton + Mg-Protoporphyrin IX 13-monomethyl ester + Nicotinamide adenine dinucleotide phosphate - reduced + O2 => Water + 13(1)-Hydroxy-Mg-protoporphyrin IX 13-monomethyl ester + Nicotinamide adenine dinucleotide phosphate  (cytoplasm)
   Genes: WP_014602975.1 or WP_003087250.1

2. magnesium-protoporphyrin-IX 13-monomethyl ester,NADPH:oxygen oxidoreductase (hydroxylating)
   proton + 13(1)-Hydroxy-Mg-protoporphyrin IX 13-monomethyl ester + Nicotinamide adenine dinucleotide phosphate - reduced + O2 => 2 Water + Nicotinamide adenine dinucleotide phosphate + 13(1)-Oxo-Mg-protoporphyrin IX 13-monomethyl ester  (cytoplasm)
   Genes: WP_014602975.1 or WP_003087250.1

3. magnesium-protoporphyrin-IX 13-monomethyl ester,NADPH:oxygen oxidoreductase (hydroxylating)
   proton + Nicotinamide adenine dinucleotide phosphate - reduced + O2 + 13(1)-Oxo-Mg-protoporphyrin IX 13-monomethyl ester => Divinylprotochlorophyllide + 2 Water + Nicotinamide adenine dinucleotide phosphate  (cytoplasm)
   Genes: WP_003087250.1 or WP_014602975.1

Subsystem: Porphyrin and chlorophyll metabolism